Pathway: Metabolic pathways - Vagococcus hydrophili (part 1 of 5)
KEGG pathway vhy01100
Organism: Vagococcus hydrophili (Prokaryotes > Bacteria > Bacilli > Vagococcus)
Derived from the reference map by orthology, which does not show that the pathway is active here.
Class: Pathway map

Fatty acid biosynthesis, elongation (module M00083, complete in this genome):
(1) Acetyl-[acyl-carrier protein] + Malonyl-[acyl-carrier protein] <=> Acetoacetyl-[acp]. Acetyl-[acyl-carrier protein] + Malonyl-[acyl-carrier protein] <=> Acetoacetyl-[acp] + CO2 + Acyl-carrier protein (R04355, EC 2.3.1.179). Catalysed by 3-oxoacyl-[acyl-carrier-protein] synthase II: fabF (G7082_11625).
(2) Acetoacetyl-[acp] <=> (3R)-3-Hydroxybutanoyl-[acyl-carrier protein]. (3R)-3-Hydroxybutanoyl-[acyl-carrier protein] + NADP+ <=> Acetoacetyl-[acp] + NADPH + H+ (R04533, EC 1.1.1.100). Catalysed by 3-oxoacyl-[acyl-carrier protein] reductase: G7082_06520, fabG (G7082_11620).
(3) (3R)-3-Hydroxybutanoyl-[acyl-carrier protein] <=> But-2-enoyl-[acyl-carrier protein]. (3R)-3-Hydroxybutanoyl-[acyl-carrier protein] <=> But-2-enoyl-[acyl-carrier protein] + H2O (R04428, EC 4.2.1.59). Catalysed by 3-hydroxyacyl-[acyl-carrier-protein] dehydratase: fabZ (G7082_11635).
(4) But-2-enoyl-[acyl-carrier protein] <=> Butyryl-[acp]. Butyryl-[acp] + NAD+ <=> But-2-enoyl-[acyl-carrier protein] + NADH + H+ (R04429, EC 1.3.1.9). Catalysed by enoyl-[acyl-carrier protein] reductase I: fabI (G7082_13565); enoyl-[acyl-carrier protein] reductase / trans-2-enoyl-CoA reductase (NAD+): G7082_14610; enoyl-[acyl-carrier protein] reductase II: fabK (G7082_11610). Alternatively: Butyryl-[acp] + NADP+ <=> But-2-enoyl-[acyl-carrier protein] + NADPH + H+ (R04430, EC 1.3.1.10). Catalysed by enoyl-[acyl-carrier protein] reductase I: fabI.
(5) Butyryl-[acp] + Malonyl-[acyl-carrier protein] <=> 3-Oxohexanoyl-[acp]. Butyryl-[acp] + Malonyl-[acyl-carrier protein] <=> 3-Oxohexanoyl-[acp] + CO2 + Acyl-carrier protein (R04952, EC 2.3.1.179). Catalysed by 3-oxoacyl-[acyl-carrier-protein] synthase II: fabF.
(6) 3-Oxohexanoyl-[acp] <=> (3R)-3-Hydroxyhexanoyl-[acyl-carrier protein]. (3R)-3-Hydroxyhexanoyl-[acyl-carrier protein] + NADP+ <=> 3-Oxohexanoyl-[acp] + NADPH + H+ (R04953, EC 1.1.1.100). Catalysed by 3-oxoacyl-[acyl-carrier protein] reductase: G7082_06520, fabG.
(7) (3R)-3-Hydroxyhexanoyl-[acyl-carrier protein] <=> trans-Hex-2-enoyl-[acp]. (3R)-3-Hydroxyhexanoyl-[acyl-carrier protein] <=> trans-Hex-2-enoyl-[acp] + H2O (R04954, EC 4.2.1.59). Catalysed by 3-hydroxyacyl-[acyl-carrier-protein] dehydratase: fabZ.
(8) trans-Hex-2-enoyl-[acp] <=> Hexanoyl-[acp]. Hexanoyl-[acp] + NAD+ <=> trans-Hex-2-enoyl-[acp] + NADH + H+ (R04955, EC 1.3.1.9). Catalysed by enoyl-[acyl-carrier protein] reductase I: fabI; enoyl-[acyl-carrier protein] reductase / trans-2-enoyl-CoA reductase (NAD+): G7082_14610; enoyl-[acyl-carrier protein] reductase II: fabK. Alternatively: Hexanoyl-[acp] + NADP+ <=> trans-Hex-2-enoyl-[acp] + NADPH + H+ (R04956, EC 1.3.1.10). Catalysed by enoyl-[acyl-carrier protein] reductase I: fabI.
(9) Hexanoyl-[acp] + Malonyl-[acyl-carrier protein] <=> 3-Oxooctanoyl-[acp]. Hexanoyl-[acp] + Malonyl-[acyl-carrier protein] <=> 3-Oxooctanoyl-[acp] + CO2 + Acyl-carrier protein (R04957, EC 2.3.1.179). Catalysed by 3-oxoacyl-[acyl-carrier-protein] synthase II: fabF.
(10) 3-Oxooctanoyl-[acp] <=> (3R)-3-Hydroxyoctanoyl-[acyl-carrier protein]. (3R)-3-Hydroxyoctanoyl-[acyl-carrier protein] + NADP+ <=> 3-Oxooctanoyl-[acp] + NADPH + H+ (R04536, EC 1.1.1.100). Catalysed by 3-oxoacyl-[acyl-carrier protein] reductase: G7082_06520, fabG.
(11) (3R)-3-Hydroxyoctanoyl-[acyl-carrier protein] <=> trans-Oct-2-enoyl-[acp]. (3R)-3-Hydroxyoctanoyl-[acyl-carrier protein] <=> trans-Oct-2-enoyl-[acp] + H2O (R04537, EC 4.2.1.59). Catalysed by 3-hydroxyacyl-[acyl-carrier-protein] dehydratase: fabZ.
(12) trans-Oct-2-enoyl-[acp] <=> Octanoyl-[acp]. Octanoyl-[acp] + NAD+ <=> trans-Oct-2-enoyl-[acp] + NADH + H+ (R04958, EC 1.3.1.9). Catalysed by enoyl-[acyl-carrier protein] reductase I: fabI; enoyl-[acyl-carrier protein] reductase / trans-2-enoyl-CoA reductase (NAD+): G7082_14610; enoyl-[acyl-carrier protein] reductase II: fabK. Alternatively: Octanoyl-[acp] + NADP+ <=> trans-Oct-2-enoyl-[acp] + NADPH + H+ (R04959, EC 1.3.1.10). Catalysed by enoyl-[acyl-carrier protein] reductase I: fabI.
(13) Octanoyl-[acp] + Malonyl-[acyl-carrier protein] <=> 3-Oxodecanoyl-[acp]. Octanoyl-[acp] + Malonyl-[acyl-carrier protein] <=> 3-Oxodecanoyl-[acp] + CO2 + Acyl-carrier protein (R04960, EC 2.3.1.179). Catalysed by 3-oxoacyl-[acyl-carrier-protein] synthase II: fabF.
(14) 3-Oxodecanoyl-[acp] <=> (3R)-3-Hydroxydecanoyl-[acyl-carrier protein]. (3R)-3-Hydroxydecanoyl-[acyl-carrier protein] + NADP+ <=> 3-Oxodecanoyl-[acp] + NADPH (R04534, EC 1.1.1.100). Catalysed by 3-oxoacyl-[acyl-carrier protein] reductase: G7082_06520, fabG.
(15) (3R)-3-Hydroxydecanoyl-[acyl-carrier protein] <=> trans-Dec-2-enoyl-[acp]. (3R)-3-Hydroxydecanoyl-[acyl-carrier protein] <=> trans-Dec-2-enoyl-[acp] + H2O (R04535, EC 4.2.1.59). Catalysed by 3-hydroxyacyl-[acyl-carrier-protein] dehydratase: fabZ.
(16) trans-Dec-2-enoyl-[acp] <=> Decanoyl-[acp]. Decanoyl-[acp] + NAD+ <=> trans-Dec-2-enoyl-[acp] + NADH + H+ (R04961, EC 1.3.1.9). Catalysed by enoyl-[acyl-carrier protein] reductase I: fabI; enoyl-[acyl-carrier protein] reductase / trans-2-enoyl-CoA reductase (NAD+): G7082_14610; enoyl-[acyl-carrier protein] reductase II: fabK. Alternatively: Decanoyl-[acp] + NADP+ <=> trans-Dec-2-enoyl-[acp] + NADPH + H+ (R04962, EC 1.3.1.10). Catalysed by enoyl-[acyl-carrier protein] reductase I: fabI.
(17) Decanoyl-[acp] + Malonyl-[acyl-carrier protein] <=> 3-Oxododecanoyl-[acp]. Decanoyl-[acp] + Malonyl-[acyl-carrier protein] <=> 3-Oxododecanoyl-[acp] + CO2 + Acyl-carrier protein (R04963, EC 2.3.1.179). Catalysed by 3-oxoacyl-[acyl-carrier-protein] synthase II: fabF.
(18) 3-Oxododecanoyl-[acp] <=> (3R)-3-Hydroxydodecanoyl-[acyl-carrier protein]. (3R)-3-Hydroxydodecanoyl-[acyl-carrier protein] + NADP+ <=> 3-Oxododecanoyl-[acp] + NADPH + H+ (R04964, EC 1.1.1.100). Catalysed by 3-oxoacyl-[acyl-carrier protein] reductase: G7082_06520, fabG.
(19) (3R)-3-Hydroxydodecanoyl-[acyl-carrier protein] <=> trans-Dodec-2-enoyl-[acp]. (3R)-3-Hydroxydodecanoyl-[acyl-carrier protein] <=> trans-Dodec-2-enoyl-[acp] + H2O (R04965, EC 4.2.1.59). Catalysed by 3-hydroxyacyl-[acyl-carrier-protein] dehydratase: fabZ.
(20) trans-Dodec-2-enoyl-[acp] <=> Dodecanoyl-[acyl-carrier protein]. Dodecanoyl-[acyl-carrier protein] + NAD+ <=> trans-Dodec-2-enoyl-[acp] + NADH + H+ (R04724, EC 1.3.1.9). Catalysed by enoyl-[acyl-carrier protein] reductase I: fabI; enoyl-[acyl-carrier protein] reductase / trans-2-enoyl-CoA reductase (NAD+): G7082_14610; enoyl-[acyl-carrier protein] reductase II: fabK. Alternatively: Dodecanoyl-[acyl-carrier protein] + NADP+ <=> trans-Dodec-2-enoyl-[acp] + NADPH + H+ (R04725, EC 1.3.1.10). Catalysed by enoyl-[acyl-carrier protein] reductase I: fabI.
(21) Dodecanoyl-[acyl-carrier protein] + Malonyl-[acyl-carrier protein] <=> 3-Oxotetradecanoyl-[acp]. Dodecanoyl-[acyl-carrier protein] + Malonyl-[acyl-carrier protein] <=> 3-Oxotetradecanoyl-[acp] + CO2 + Acyl-carrier protein (R04726, EC 2.3.1.179). Catalysed by 3-oxoacyl-[acyl-carrier-protein] synthase II: fabF.
(22) 3-Oxotetradecanoyl-[acp] <=> (3R)-3-Hydroxytetradecanoyl-[acyl-carrier protein]. (3R)-3-Hydroxytetradecanoyl-[acyl-carrier protein] + NADP+ <=> 3-Oxotetradecanoyl-[acp] + NADPH + H+ (R04566, EC 1.1.1.100). Catalysed by 3-oxoacyl-[acyl-carrier protein] reductase: G7082_06520, fabG.
(23) (3R)-3-Hydroxytetradecanoyl-[acyl-carrier protein] <=> trans-Tetradec-2-enoyl-[acp]. (3R)-3-Hydroxytetradecanoyl-[acyl-carrier protein] <=> trans-Tetradec-2-enoyl-[acp] + H2O (R04568, EC 4.2.1.59). Catalysed by 3-hydroxyacyl-[acyl-carrier-protein] dehydratase: fabZ.
(24) trans-Tetradec-2-enoyl-[acp] <=> Tetradecanoyl-[acp]. Tetradecanoyl-[acp] + NAD+ <=> trans-Tetradec-2-enoyl-[acp] + NADH + H+ (R04966, EC 1.3.1.9). Catalysed by enoyl-[acyl-carrier protein] reductase I: fabI; enoyl-[acyl-carrier protein] reductase / trans-2-enoyl-CoA reductase (NAD+): G7082_14610; enoyl-[acyl-carrier protein] reductase II: fabK. Alternatively: Tetradecanoyl-[acp] + NADP+ <=> trans-Tetradec-2-enoyl-[acp] + NADPH + H+ (R04967, EC 1.3.1.10). Catalysed by enoyl-[acyl-carrier protein] reductase I: fabI.
(25) Tetradecanoyl-[acp] + Malonyl-[acyl-carrier protein] <=> 3-Oxohexadecanoyl-[acp]. Tetradecanoyl-[acp] + Malonyl-[acyl-carrier protein] <=> 3-Oxohexadecanoyl-[acp] + CO2 + Acyl-carrier protein (R04968, EC 2.3.1.179). Catalysed by 3-oxoacyl-[acyl-carrier-protein] synthase II: fabF.
(26) 3-Oxohexadecanoyl-[acp] <=> (3R)-3-Hydroxypalmitoyl-[acyl-carrier protein]. (3R)-3-Hydroxypalmitoyl-[acyl-carrier protein] + NADP+ <=> 3-Oxohexadecanoyl-[acp] + NADPH + H+ (R04543, EC 1.1.1.100). Catalysed by 3-oxoacyl-[acyl-carrier protein] reductase: G7082_06520, fabG.
(27) (3R)-3-Hydroxypalmitoyl-[acyl-carrier protein] <=> trans-Hexadec-2-enoyl-[acp]. (3R)-3-Hydroxypalmitoyl-[acyl-carrier protein] <=> trans-Hexadec-2-enoyl-[acp] + H2O (R04544, EC 4.2.1.59). Catalysed by 3-hydroxyacyl-[acyl-carrier-protein] dehydratase: fabZ.
(28) trans-Hexadec-2-enoyl-[acp] <=> Hexadecanoyl-[acp]. Hexadecanoyl-[acp] + NAD+ <=> trans-Hexadec-2-enoyl-[acp] + NADH + H+ (R04969, EC 1.3.1.9). Catalysed by enoyl-[acyl-carrier protein] reductase I: fabI; enoyl-[acyl-carrier protein] reductase / trans-2-enoyl-CoA reductase (NAD+): G7082_14610; enoyl-[acyl-carrier protein] reductase II: fabK. Alternatively: Hexadecanoyl-[acp] + NADP+ <=> trans-Hexadec-2-enoyl-[acp] + NADPH + H+ (R04970, EC 1.3.1.10). Catalysed by enoyl-[acyl-carrier protein] reductase I: fabI.

Cobalamin biosynthesis, anaerobic, uroporphyrinogen III => sirohydrochlorin => cobyrinate a,c-diamide (module M00924, complete in this genome):
(1) Uroporphyrinogen III <=> Precorrin 2. 2 S-Adenosyl-L-methionine + Uroporphyrinogen III <=> 2 S-Adenosyl-L-homocysteine + Precorrin 2 (R03194, EC 2.1.1.107). Catalysed by uroporphyrinogen III methyltransferase / synthase: cobA (G7082_09095).
(2) Precorrin 2 <=> Sirohydrochlorin. Precorrin 2 + NAD+ <=> Sirohydrochlorin + NADH + H+ (R03947, EC 1.3.1.76). Catalysed by precorrin-2 dehydrogenase: G7082_09140.
(3) Sirohydrochlorin <=> Cobalt-sirohydrochlorin. Sirohydrochlorin + Cobalt ion <=> Cobalt-sirohydrochlorin + 2 H+ (R05807, EC 4.99.1.3). Catalysed by sirohydrochlorin cobaltochelatase: G7082_09100.
(4) Cobalt-sirohydrochlorin <=> Cobalt-factor III. Cobalt-sirohydrochlorin + S-Adenosyl-L-methionine <=> Cobalt-factor III + S-Adenosyl-L-homocysteine (R05808, EC 2.1.1.151). Catalysed by precorrin-2/cobalt-factor-2 C20-methyltransferase: G7082_09105.
(5) Cobalt-factor III <=> Cobalt-precorrin 4. S-Adenosyl-L-methionine + Cobalt-factor III + Reduced acceptor <=> S-Adenosyl-L-homocysteine + Cobalt-precorrin 4 + Acceptor (R11580, EC 2.1.1.272). Catalysed by precorrin-3B C17-methyltransferase / cobalt-factor III methyltransferase: cobJ (G7082_09085).
(6) Cobalt-precorrin 4 <=> Cobalt-precorrin 5A. Cobalt-precorrin 4 + S-Adenosyl-L-methionine <=> Cobalt-precorrin 5A + S-Adenosyl-L-homocysteine (R05810, EC 2.1.1.271). Catalysed by precorrin-4/cobalt-precorrin-4 C11-methyltransferase: G7082_09075.
(7) Cobalt-precorrin 5A <=> Cobalt-precorrin 5B. Cobalt-precorrin 5A + H2O <=> Cobalt-precorrin 5B + Acetaldehyde (R07772, EC 3.7.1.12). Catalysed by cobalt-precorrin 5A hydrolase: G7082_09080.
(8) Cobalt-precorrin 5B <=> Cobalt-precorrin 6. Cobalt-precorrin 5B + S-Adenosyl-L-methionine <=> Cobalt-precorrin 6 + S-Adenosyl-L-homocysteine (R07773, EC 2.1.1.195). Catalysed by cobalt-precorrin-5B (C1)-methyltransferase: G7082_09060.
(9) Cobalt-precorrin 6 <=> Cobalt-dihydro-precorrin 6. Cobalt-precorrin 6 + NADH + H+ <=> Cobalt-dihydro-precorrin 6 + NAD+ (R05812, EC 1.3.1.106). Catalysed by precorrin-6A/cobalt-precorrin-6A reductase: cobK (G7082_09090).
(10) Cobalt-dihydro-precorrin 6 <=> Cobalt-precorrin 7. Cobalt-dihydro-precorrin 6 + S-Adenosyl-L-methionine <=> Cobalt-precorrin 7 + S-Adenosyl-L-homocysteine + CO2 (R07774, EC 2.1.1.196). Catalysed by cobalt-precorrin-6B (C15)-methyltransferase: G7082_09070.
(11) Cobalt-precorrin 7 <=> Cobalt-precorrin 8. Cobalt-precorrin 7 + S-Adenosyl-L-methionine <=> Cobalt-precorrin 8 + S-Adenosyl-L-homocysteine (R07775, EC 2.1.1.289). Catalysed by cobalt-precorrin-7 (C5)-methyltransferase: G7082_09065.
(12) Cobalt-precorrin 8 <=> Cobyrinate (R05814, EC 5.4.99.60). Catalysed by precorrin-8X/cobalt-precorrin-8 methylmutase: G7082_09055.
(13) Cobyrinate <=> Cob(II)yrinate a,c diamide. Cobyrinate + 2 L-Glutamine + 2 ATP + 2 H2O <=> Cob(II)yrinate a,c diamide + 2 L-Glutamate + 2 ADP + 2 Orthophosphate (R05815, EC 6.3.5.11). Catalysed by cobyrinic acid a,c-diamide synthase: G7082_09045.

De novo purine biosynthesis, PRPP + glutamine => IMP (module M00048, complete in this genome):
(1) 5-Phospho-alpha-D-ribose 1-diphosphate + L-Glutamine <=> 5-Phosphoribosylamine. 5-Phosphoribosylamine + Diphosphate + L-Glutamate <=> L-Glutamine + 5-Phospho-alpha-D-ribose 1-diphosphate + H2O (R01072, EC 2.4.2.14). Catalysed by amidophosphoribosyltransferase: G7082_10205.
(2) 5-Phosphoribosylamine <=> 5'-Phosphoribosylglycinamide. ATP + 5-Phosphoribosylamine + Glycine <=> ADP + Orthophosphate + 5'-Phosphoribosylglycinamide (R04144, EC 6.3.4.13). Catalysed by phosphoribosylamine---glycine ligase: purD (G7082_10225).
(3) 5'-Phosphoribosylglycinamide <=> 5'-Phosphoribosyl-N-formylglycinamide. 10-Formyltetrahydrofolate + 5'-Phosphoribosylglycinamide <=> Tetrahydrofolate + 5'-Phosphoribosyl-N-formylglycinamide (R04325, EC 2.1.2.2). Catalysed by phosphoribosylglycinamide formyltransferase 1: purN (G7082_10215).
(4) 5'-Phosphoribosyl-N-formylglycinamide <=> 2-(Formamido)-N1-(5'-phosphoribosyl)acetamidine. ATP + 5'-Phosphoribosyl-N-formylglycinamide + L-Glutamine + H2O <=> ADP + Orthophosphate + 2-(Formamido)-N1-(5'-phosphoribosyl)acetamidine + L-Glutamate (R04463, EC 6.3.5.3). Catalysed by phosphoribosylformylglycinamidine synthase subunit PurS: purS (G7082_10190); phosphoribosylformylglycinamidine synthase subunit PurQ / glutaminase: purQ (G7082_10195); phosphoribosylformylglycinamidine synthase subunit PurL: purL (G7082_10200).
(5) 2-(Formamido)-N1-(5'-phosphoribosyl)acetamidine <=> Aminoimidazole ribotide. ATP + 2-(Formamido)-N1-(5'-phosphoribosyl)acetamidine <=> ADP + Orthophosphate + Aminoimidazole ribotide (R04208, EC 6.3.3.1). Catalysed by phosphoribosylformylglycinamidine cyclo-ligase: G7082_10210.
(6) Aminoimidazole ribotide <=> 5-Carboxyamino-1-(5-phospho-D-ribosyl)imidazole. ATP + Aminoimidazole ribotide + HCO3- <=> ADP + Orthophosphate + 5-Carboxyamino-1-(5-phospho-D-ribosyl)imidazole (R07404, EC 6.3.4.18). Catalysed by 5-(carboxyamino)imidazole ribonucleotide synthase: G7082_00540, purK (G7082_10165).
(7) 5-Carboxyamino-1-(5-phospho-D-ribosyl)imidazole <=> 1-(5-Phospho-D-ribosyl)-5-amino-4-imidazolecarboxylate (R07405, EC 5.4.99.18). Catalysed by 5-(carboxyamino)imidazole ribonucleotide mutase: purE (G7082_10160).
(8) 1-(5-Phospho-D-ribosyl)-5-amino-4-imidazolecarboxylate <=> 1-(5'-Phosphoribosyl)-5-amino-4-(N-succinocarboxamide)-imidazole. ATP + 1-(5-Phospho-D-ribosyl)-5-amino-4-imidazolecarboxylate + L-Aspartate <=> ADP + Orthophosphate + 1-(5'-Phosphoribosyl)-5-amino-4-(N-succinocarboxamide)-imidazole (R04591, EC 6.3.2.6). Catalysed by phosphoribosylaminoimidazole-succinocarboxamide synthase: G7082_10185.
(9) 1-(5'-Phosphoribosyl)-5-amino-4-(N-succinocarboxamide)-imidazole <=> 1-(5'-Phosphoribosyl)-5-amino-4-imidazolecarboxamide. 1-(5'-Phosphoribosyl)-5-amino-4-(N-succinocarboxamide)-imidazole <=> Fumarate + 1-(5'-Phosphoribosyl)-5-amino-4-imidazolecarboxamide (R04559, EC 4.3.2.2). Catalysed by adenylosuccinate lyase: purB (G7082_10170), G7082_11265.
(10) 1-(5'-Phosphoribosyl)-5-amino-4-imidazolecarboxamide <=> 1-(5'-Phosphoribosyl)-5-formamido-4-imidazolecarboxamide. 10-Formyltetrahydrofolate + 1-(5'-Phosphoribosyl)-5-amino-4-imidazolecarboxamide <=> Tetrahydrofolate + 1-(5'-Phosphoribosyl)-5-formamido-4-imidazolecarboxamide (R04560, EC 2.1.2.3). Catalysed by phosphoribosylaminoimidazolecarboxamide formyltransferase / IMP cyclohydrolase: purH (G7082_10220).
(11) 1-(5'-Phosphoribosyl)-5-formamido-4-imidazolecarboxamide <=> IMP. IMP + H2O <=> 1-(5'-Phosphoribosyl)-5-formamido-4-imidazolecarboxamide (R01127, EC 3.5.4.10). Catalysed by phosphoribosylaminoimidazolecarboxamide formyltransferase / IMP cyclohydrolase: purH.

Glycolysis (Embden-Meyerhof pathway), glucose => pyruvate (module M00001, complete in this genome):
(1) alpha-D-Glucose <=> alpha-D-Glucose 6-phosphate. ATP + alpha-D-Glucose <=> ADP + alpha-D-Glucose 6-phosphate (R01786, EC 2.7.1.2). Catalysed by glucokinase: G7082_14150.
(2) alpha-D-Glucose 6-phosphate <=> D-Fructose 6-phosphate (R13199, EC 5.3.1.9). Catalysed by glucose-6-phosphate isomerase: G7082_11850.
(3) D-Fructose 6-phosphate <=> D-Fructose 1,6-bisphosphate. ATP + D-Fructose 6-phosphate <=> ADP + D-Fructose 1,6-bisphosphate (R00756, EC 2.7.1.11). Catalysed by 6-phosphofructokinase 1: pfkA (G7082_13180).
(4) D-Fructose 1,6-bisphosphate <=> Glycerone phosphate + D-Glyceraldehyde 3-phosphate (R01068, EC 4.1.2.13). Catalysed by fructose-bisphosphate aldolase, class I: G7082_10955; fructose-bisphosphate aldolase, class II: G7082_00475.
(5) Glycerone phosphate <=> D-Glyceraldehyde 3-phosphate. D-Glyceraldehyde 3-phosphate <=> Glycerone phosphate (R01015, EC 5.3.1.1). Catalysed by triosephosphate isomerase (TIM): G7082_01220.
(6) D-Glyceraldehyde 3-phosphate <=> 3-Phospho-D-glyceroyl phosphate. D-Glyceraldehyde 3-phosphate + Orthophosphate + NAD+ <=> 3-Phospho-D-glyceroyl phosphate + NADH + H+ (R01061, EC 1.2.1.12). Catalysed by glyceraldehyde 3-phosphate dehydrogenase (phosphorylating): gap (G7082_01230).
(7) 3-Phospho-D-glyceroyl phosphate <=> 3-Phospho-D-glycerate. ATP + 3-Phospho-D-glycerate <=> ADP + 3-Phospho-D-glyceroyl phosphate (R01512, EC 2.7.2.3). Catalysed by phosphoglycerate kinase: G7082_01225.
(8) 3-Phospho-D-glycerate <=> 2-Phospho-D-glycerate. 2-Phospho-D-glycerate <=> 3-Phospho-D-glycerate (R01518, EC 5.4.2.11, 5.4.2.12). Catalysed by 2,3-bisphosphoglycerate-dependent phosphoglycerate mutase: gpmA (G7082_05575), G7082_06640; 2,3-bisphosphoglycerate-independent phosphoglycerate mutase: G7082_01215.
(9) 2-Phospho-D-glycerate <=> Phosphoenolpyruvate. 2-Phospho-D-glycerate <=> Phosphoenolpyruvate + H2O (R00658, EC 4.2.1.11). Catalysed by enolase 1/2/3: eno (G7082_01210).
(10) Phosphoenolpyruvate <=> Pyruvate. ATP + Pyruvate <=> ADP + Phosphoenolpyruvate (R00200, EC 2.7.1.40). Catalysed by pyruvate kinase: pyk (G7082_13175).

Deoxyribonucleotide biosynthesis, ADP/GDP/CDP/UDP => dATP/dGTP/dCTP/dUTP (module M00053, complete in this genome):
(1) ADP <=> dADP. dADP + Thioredoxin disulfide + H2O <=> Thioredoxin + ADP (R02017, EC 1.17.4.1). Catalysed by ribonucleoside-diphosphate reductase alpha chain: nrdE (G7082_08245); ribonucleoside-diphosphate reductase beta chain: nrdF (G7082_08240).
(2) dADP <=> dATP. ATP + dADP <=> ADP + dATP (R01137, EC 2.7.4.6). Catalysed by nucleoside-diphosphate kinase: ndk (G7082_09395).
(3) New starting compound: GDP <=> dGDP. dGDP + Thioredoxin disulfide + H2O <=> GDP + Thioredoxin (R02019, EC 1.17.4.1). Catalysed by ribonucleoside-diphosphate reductase alpha chain: nrdE; ribonucleoside-diphosphate reductase beta chain: nrdF.
(4) dGDP <=> dGTP. ATP + dGDP <=> ADP + dGTP (R01857, EC 2.7.4.6). Catalysed by nucleoside-diphosphate kinase: ndk.
(5) New starting compound: CDP <=> dCDP. dCDP + Thioredoxin disulfide + H2O <=> Thioredoxin + CDP (R02024, EC 1.17.4.1). Catalysed by ribonucleoside-diphosphate reductase alpha chain: nrdE; ribonucleoside-diphosphate reductase beta chain: nrdF.
(6) dCDP <=> dCTP. ATP + dCDP <=> ADP + dCTP (R02326, EC 2.7.4.6). Catalysed by nucleoside-diphosphate kinase: ndk.
(7) New starting compound: UDP <=> dUDP. dUDP + Thioredoxin disulfide + H2O <=> Thioredoxin + UDP (R02018, EC 1.17.4.1). Catalysed by ribonucleoside-diphosphate reductase alpha chain: nrdE; ribonucleoside-diphosphate reductase beta chain: nrdF.
(8) dUDP <=> dUTP. ATP + dUDP <=> ADP + dUTP (R02331, EC 2.7.4.6). Catalysed by nucleoside-diphosphate kinase: ndk.

Threonine biosynthesis, aspartate => homoserine => threonine (module M00018, complete in this genome):
(1) L-Aspartate <=> 4-Phospho-L-aspartate. ATP + L-Aspartate <=> ADP + 4-Phospho-L-aspartate (R00480, EC 2.7.2.4). Catalysed by aspartate kinase: G7082_02455.
(2) 4-Phospho-L-aspartate <=> L-Aspartate 4-semialdehyde. L-Aspartate 4-semialdehyde + Orthophosphate + NADP+ <=> 4-Phospho-L-aspartate + NADPH + H+ (R02291, EC 1.2.1.11). Catalysed by aspartate-semialdehyde dehydrogenase: G7082_03470.
(3) L-Aspartate 4-semialdehyde <=> L-Homoserine. L-Homoserine + NAD+ <=> L-Aspartate 4-semialdehyde + NADH + H+ (R01773, EC 1.1.1.3). Catalysed by homoserine dehydrogenase: G7082_11540. Alternatively: L-Homoserine + NADP+ <=> L-Aspartate 4-semialdehyde + NADPH + H+ (R01775, EC 1.1.1.3). Catalysed by homoserine dehydrogenase: G7082_11540.
(4) L-Homoserine <=> O-Phospho-L-homoserine. ATP + L-Homoserine <=> ADP + O-Phospho-L-homoserine (R01771, EC 2.7.1.39). Catalysed by homoserine kinase: G7082_11545.
(5) O-Phospho-L-homoserine <=> L-Threonine. O-Phospho-L-homoserine + H2O <=> L-Threonine + Orthophosphate (R01466, EC 4.2.3.1). Catalysed by threonine synthase: G7082_02480.

Pyrimidine deoxyribonucleotide biosynthesis, UDP => dTTP (module M00938, complete in this genome):
(1) UDP <=> dUDP. Reaction R02018 (nrdE, nrdF), as in step 7 of module M00053.
(2) dUDP <=> dUTP. Reaction R02331 (ndk), as in step 8 of module M00053.
(3) dUTP <=> dUMP. dUTP + H2O <=> dUMP + Diphosphate (R02100, EC 3.6.1.23). Catalysed by dUTP diphosphatase: G7082_07670.
(4) dUMP <=> dTMP. dUMP + 5,10-Methylenetetrahydrofolate <=> Dihydrofolate + dTMP (R02101, EC 2.1.1.45). Catalysed by thymidylate synthase: G7082_12715.
(5) dTMP <=> dTDP. ATP + dTMP <=> ADP + dTDP (R02094, EC 2.7.4.9). Catalysed by dTMP kinase: G7082_00585.
(6) dTDP <=> dTTP. ATP + dTDP <=> ADP + dTTP (R02093, EC 2.7.4.6). Catalysed by nucleoside-diphosphate kinase: ndk.

Guanine ribonucleotide biosynthesis, IMP => GDP,GTP (module M00050, complete in this genome):
(1) IMP <=> Xanthosine 5'-phosphate. IMP + NAD+ + H2O <=> Xanthosine 5'-phosphate + NADH + H+ (R01130, EC 1.1.1.205). Catalysed by IMP dehydrogenase: guaB (G7082_05390).
(2) Xanthosine 5'-phosphate <=> GMP. ATP + Xanthosine 5'-phosphate + Ammonia <=> AMP + Diphosphate + GMP (R01230, EC 6.3.5.2). Catalysed by GMP synthase (glutamine-hydrolysing): guaA (G7082_07595). Alternatively: ATP + Xanthosine 5'-phosphate + L-Glutamine + H2O <=> AMP + Diphosphate + GMP + L-Glutamate (R01231, EC 6.3.5.2). Catalysed by GMP synthase (glutamine-hydrolysing): guaA.
(3) GMP <=> GDP. ATP + GMP <=> ADP + GDP (R00332, EC 2.7.4.8). Catalysed by guanylate kinase: gmk (G7082_04255).
(4) GDP <=> GTP. ATP + GDP <=> ADP + GTP (R00330, EC 2.7.4.6). Catalysed by nucleoside-diphosphate kinase: ndk.

Pyrimidine ribonucleotide biosynthesis, UMP => UDP/UTP,CDP/CTP (module M00052, complete in this genome):
(1) UMP <=> UDP. ATP + UMP <=> ADP + UDP (R00158, EC 2.7.4.22). Catalysed by uridylate kinase: G7082_13985.
(2) UDP <=> UTP. ATP + UDP <=> ADP + UTP (R00156, EC 2.7.4.6). Catalysed by nucleoside-diphosphate kinase: ndk.
(3) UTP <=> CTP. ATP + UTP + Ammonia <=> ADP + Orthophosphate + CTP (R00571, EC 6.3.4.2). Catalysed by CTP synthase: G7082_10545. Alternatively: ATP + UTP + L-Glutamine + H2O <=> ADP + Orthophosphate + CTP + L-Glutamate (R00573, EC 6.3.4.2). Catalysed by CTP synthase: G7082_10545.
(4) CTP <=> CDP. ATP + CDP <=> ADP + CTP (R00570, EC 2.7.4.6). Catalysed by nucleoside-diphosphate kinase: ndk.

Pentose phosphate pathway, oxidative phase, glucose-6P => ribulose-5P (module M00006, complete in this genome):
(1) beta-D-Glucose 6-phosphate <=> D-Glucono-1,5-lactone 6-phosphate. beta-D-Glucose 6-phosphate + NADP+ <=> D-Glucono-1,5-lactone 6-phosphate + NADPH + H+ (R02736, EC 1.1.1.363, 1.1.1.49). Catalysed by glucose-6-phosphate 1-dehydrogenase: G7082_02700. Alternatively: beta-D-Glucose 6-phosphate + NAD+ <=> D-Glucono-1,5-lactone 6-phosphate + NADH + H+ (R10907, EC 1.1.1.363). Catalysed by glucose-6-phosphate 1-dehydrogenase: G7082_02700.
(2) D-Glucono-1,5-lactone 6-phosphate <=> 6-Phospho-D-gluconate. D-Glucono-1,5-lactone 6-phosphate + H2O <=> 6-Phospho-D-gluconate (R02035, EC 3.1.1.31). Catalysed by 6-phosphogluconolactonase: G7082_10850.
(3) 6-Phospho-D-gluconate <=> D-Ribulose 5-phosphate. 6-Phospho-D-gluconate + NADP+ <=> D-Ribulose 5-phosphate + CO2 + NADPH + H+ (R01528, EC 1.1.1.44). Catalysed by 6-phosphogluconate dehydrogenase: gnd (G7082_07210), gndA (G7082_13835). Alternatively: 6-Phospho-D-gluconate + NAD+ <=> D-Ribulose 5-phosphate + CO2 + NADH + H+ (R10221, EC 1.1.1.343). Catalysed by 6-phosphogluconate dehydrogenase: gnd, gndA.

Ascorbate degradation, ascorbate => D-xylulose-5P (module M00550, complete in this genome):
(1) Ascorbate <=> L-Ascorbate 6-phosphate. Protein N(pi)-phospho-L-histidine + Ascorbate <=> Protein histidine + L-Ascorbate 6-phosphate (R07671, EC 2.7.1.194). Catalysed by ascorbate PTS system EIIA or EIIAB component: G7082_00885; ascorbate PTS system EIIB component: G7082_00875; ascorbate PTS system EIIC component: G7082_00880.
(2) L-Ascorbate 6-phosphate <=> 3-Dehydro-L-gulonate 6-phosphate. L-Ascorbate 6-phosphate + H2O <=> 3-Dehydro-L-gulonate 6-phosphate (R07677, EC 3.1.1.-). Catalysed by L-ascorbate 6-phosphate lactonase: ulaG (G7082_00890).
(3) 3-Dehydro-L-gulonate 6-phosphate <=> L-Xylulose 5-phosphate. 3-Dehydro-L-gulonate 6-phosphate + H+ <=> L-Xylulose 5-phosphate + CO2 (R07125, EC 4.1.1.85). Catalysed by 3-dehydro-L-gulonate-6-phosphate decarboxylase: G7082_00870.
(4) L-Xylulose 5-phosphate <=> L-Ribulose 5-phosphate. L-Ribulose 5-phosphate <=> L-Xylulose 5-phosphate (R03244, EC 5.1.3.22). Catalysed by L-ribulose-5-phosphate 3-epimerase: G7082_00865.
(5) L-Ribulose 5-phosphate <=> D-Xylulose 5-phosphate (R05850, EC 5.1.3.4). Catalysed by L-ribulose-5-phosphate 4-epimerase: G7082_00860.

Adenine ribonucleotide biosynthesis, IMP => ADP,ATP (module M00049, complete in this genome):
(1) IMP <=> N6-(1,2-Dicarboxyethyl)-AMP. GTP + IMP + L-Aspartate <=> GDP + Orthophosphate + N6-(1,2-Dicarboxyethyl)-AMP (R01135, EC 6.3.4.4). Catalysed by adenylosuccinate synthase: G7082_05090.
(2) N6-(1,2-Dicarboxyethyl)-AMP <=> AMP. N6-(1,2-Dicarboxyethyl)-AMP <=> Fumarate + AMP (R01083, EC 4.3.2.2). Catalysed by adenylosuccinate lyase: purB, G7082_11265.
(3) AMP <=> ADP. ATP + AMP <=> 2 ADP (R00127, EC 2.7.4.3). Catalysed by adenylate kinase: G7082_05720.
(4) ADP <=> ATP. ATP + NDP <=> ADP + Nucleoside triphosphate (R00331, EC 2.7.4.6). Catalysed by nucleoside-diphosphate kinase: ndk.

C1-unit interconversion, prokaryotes (module M00140, complete in this genome):
(1) Tetrahydrofolate <=> 5,10-Methylenetetrahydrofolate. 5,10-Methylenetetrahydrofolate + Glycine + H2O <=> Tetrahydrofolate + L-Serine (R00945, EC 2.1.2.1). Catalysed by glycine hydroxymethyltransferase: G7082_10890.
(2) 5,10-Methylenetetrahydrofolate <=> 5,10-Methenyltetrahydrofolate. 5,10-Methylenetetrahydrofolate + NADP+ <=> 5,10-Methenyltetrahydrofolate + NADPH (R01220, EC 1.5.1.5). Catalysed by methylenetetrahydrofolate dehydrogenase (NADP+) / methenyltetrahydrofolate cyclohydrolase: folD (G7082_02825), G7082_13515.
(3) 5,10-Methenyltetrahydrofolate <=> 10-Formyltetrahydrofolate. 5,10-Methenyltetrahydrofolate + H2O <=> 10-Formyltetrahydrofolate + H+ (R01655, EC 3.5.4.9). Catalysed by methylenetetrahydrofolate dehydrogenase (NADP+) / methenyltetrahydrofolate cyclohydrolase: folD, G7082_13515; methenyltetrahydrofolate cyclohydrolase: G7082_10055.
(4) 10-Formyltetrahydrofolate <=> Tetrahydrofolate. Tetrahydrofolate + Formate + ATP <=> ADP + Orthophosphate + 10-Formyltetrahydrofolate (R00943, EC 6.3.4.3). Catalysed by formate--tetrahydrofolate ligase: G7082_10060.

Formaldehyde assimilation, ribulose monophosphate pathway (module M00345, complete in this genome):
(1) D-Ribulose 5-phosphate + Formaldehyde <=> D-arabino-Hex-3-ulose 6-phosphate (R05338, EC 4.1.2.43). Catalysed by 3-hexulose-6-phosphate synthase: G7082_07465.
(2) D-arabino-Hex-3-ulose 6-phosphate <=> D-Fructose 6-phosphate (R05339, EC 5.3.1.27). Catalysed by 6-phospho-3-hexuloisomerase: hxlB (G7082_07470).
(3) D-Fructose 6-phosphate <=> D-Fructose 1,6-bisphosphate. Reaction R00756 (pfkA), as in step 3 of module M00001.
(4) D-Fructose 1,6-bisphosphate <=> D-Glyceraldehyde 3-phosphate. Reaction R01068 (G7082_10955, G7082_00475), as in step 4 of module M00001.

Histidine degradation, histidine => N-formiminoglutamate => glutamate (module M00045, complete in this genome):
(1) L-Histidine <=> Urocanate. L-Histidine <=> Urocanate + Ammonia (R01168, EC 4.3.1.3). Catalysed by histidine ammonia-lyase: hutH (G7082_10075).
(2) Urocanate <=> 4-Imidazolone-5-propanoate. 4-Imidazolone-5-propanoate <=> Urocanate + H2O (R02914, EC 4.2.1.49). Catalysed by urocanate hydratase: G7082_10105.
(3) 4-Imidazolone-5-propanoate <=> N-Formimino-L-glutamate. 4-Imidazolone-5-propanoate + H2O <=> N-Formimino-L-glutamate (R02288, EC 3.5.2.7). Catalysed by imidazolonepropionase: G7082_10100.
(4) N-Formimino-L-glutamate <=> N-Formyl-L-glutamate. Reaction R02286. No gene is listed for this step.
(5) N-Formyl-L-glutamate <=> L-Glutamate. Reaction R00525. No gene is listed for this step.
* Alternative to steps 4-5: N-Formimino-L-glutamate <=> L-Glutamate. 5-Formiminotetrahydrofolate + L-Glutamate <=> Tetrahydrofolate + N-Formimino-L-glutamate (R02287, EC 2.1.2.5). Catalysed by glutamate formiminotransferase / 5-formyltetrahydrofolate cyclo-ligase: ftcD (G7082_10050).

Coenzyme A biosynthesis, pantothenate => CoA (module M00120, complete in this genome):
(1) Pantothenate <=> D-4'-Phosphopantothenate. ATP + Pantothenate <=> ADP + D-4'-Phosphopantothenate (R03018, EC 2.7.1.33). Catalysed by type I pantothenate kinase: G7082_07600, G7082_14595.
(2) D-4'-Phosphopantothenate <=> (R)-4'-Phosphopantothenoyl-L-cysteine. CTP + D-4'-Phosphopantothenate + L-Cysteine <=> CMP + Diphosphate + (R)-4'-Phosphopantothenoyl-L-cysteine (R04231, EC 6.3.2.5). Catalysed by phosphopantothenate---cysteine ligase (CTP): coaB (G7082_03880).
(3) (R)-4'-Phosphopantothenoyl-L-cysteine <=> Pantetheine 4'-phosphate. (R)-4'-Phosphopantothenoyl-L-cysteine <=> Pantetheine 4'-phosphate + CO2 (R03269, EC 4.1.1.36). Catalysed by phosphopantothenoylcysteine decarboxylase: G7082_03885.
(4) Pantetheine 4'-phosphate <=> Dephospho-CoA. ATP + Pantetheine 4'-phosphate <=> Diphosphate + Dephospho-CoA (R03035, EC 2.7.7.3). Catalysed by pantetheine-phosphate adenylyltransferase: coaD (G7082_14080).
(5) Dephospho-CoA <=> CoA. ATP + Dephospho-CoA <=> ADP + CoA (R00130, EC 2.7.1.24). Catalysed by dephospho-CoA kinase: G7082_11900.

Glycine cleavage system (module M00621, complete in this genome):
(1) Glycine + Lipoylprotein <=> [Protein]-S8-aminomethyldihydrolipoyllysine + CO2 (R03425, EC 1.4.4.2). Catalysed by glycine cleavage system P protein (glycine dehydrogenase) subunit 1: G7082_13400; glycine cleavage system P protein (glycine dehydrogenase) subunit 2: G7082_13395.
(2) [Protein]-S8-aminomethyldihydrolipoyllysine + Tetrahydrofolate <=> Dihydrolipoylprotein + 5,10-Methylenetetrahydrofolate + Ammonia (R04125, EC 2.1.2.10). Catalysed by glycine cleavage system T protein (aminomethyltransferase): gcvT (G7082_13410).
(3) Dihydrolipoylprotein <=> Lipoylprotein. Dihydrolipoylprotein + NAD+ <=> Lipoylprotein + NADH + H+ (R03815, EC 1.8.1.4). Catalysed by dihydrolipoyl dehydrogenase: lpdA (G7082_01310), lpdA (G7082_10525), lpdA (G7082_12780), lpdA (G7082_14715).
(4) From the substrate of step 2: Glycine + Tetrahydrofolate <=> Ammonia + 5,10-Methylenetetrahydrofolate. Glycine + Tetrahydrofolate + NAD+ <=> 5,10-Methylenetetrahydrofolate + Ammonia + CO2 + NADH + H+ (R01221, EC 1.4.1.27). Catalysed by glycine cleavage system P protein (glycine dehydrogenase) subunit 1: G7082_13400; glycine cleavage system P protein (glycine dehydrogenase) subunit 2: G7082_13395; dihydrolipoyl dehydrogenase: lpdA; glycine cleavage system T protein (aminomethyltransferase): gcvT; glycine cleavage system H protein: G7082_10400, gcvH (G7082_13405).
